One subsystem of AGORA2 Bacillus cereus HuB5 5, a genome-scale metabolic model of Bacillus cereus HuB5 5, version 2.01: 3 reactions and 19 genes.

reaction | equation | compartment | EC | gene rule | PMID
Superoxide Dismutase | 2 H+ + 2 superoxide → Hydrogen peroxide + O2 | cytosol | 1.15.1.1 | (IGO_RS25705 or IGO_RS20135) or IGO_RS06620 or IGO_RS23240 | -
hydrogen peroxide reductase (thioredoxin) | Hydrogen peroxide + Reduced thioredoxin → 2 H2O + Oxidized thioredoxin | cytosol | 1.11.1.7 | IGO_RS03245 or IGO_RS06215 or WP_000634894.1 or IGO_RS23640 or WP_001053277.1 or WP_000841321.1 or IGO_RS21270 or IGO_RS10055 or IGO_RS01590 | -
Hydrogen-Peroxide:Hydrogen-Peroxide Oxidoreductase Ec:1.11.1.6 | 2 Hydrogen peroxide → 2 H2O + O2 | cytosol | 1.11.1.6 | (IGO_RS26575 or IGO_RS04960 or IGO_RS13940 or WP_001003627.1 or WP_001069169.1 or WP_001069197.1) or (WP_001003627.1 or WP_001069169.1 or IGO_RS13940 or WP_001069197.1 or IGO_RS26575 or IGO_RS04960) | -

Subsystem: ROS detoxification